One subsystem of Path2Models BMID000000140803, a genome-scale metabolic model of Saprospira grandis (strain Lewin): 5 reactions and 6 genes.
The model assigns no subsystems; reactions are grouped by the KEGG pathway of their KEGG reaction, so a group may be only a fragment of its pathway. Arrows are two-way because the pipeline did not curate directions.

reaction | equation | compartment | EC | gene rule | PMID
5,10-Methylenetetrahydrofolate:glycine hydroxymethyltransferase | (6R)-5,10-methylenetetrahydrofolate + H2O + glycine ⇌ L-serine + (6S)-5,6,7,8-tetrahydrofolate | intracellular | 2.1.2.1 | SGRA_0003 or SGRA_0278 | -
(5-Glutamyl)-peptide:amino-acid 5-glutamyltransferase | H2O + gamma-Glutamyl-beta-cyanoalanine ⇌ H(+) + 3-cyano-L-alaninate + L-glutamate | intracellular | 2.3.2.2 | SGRA_1560 or SGRA_4052 | -
gamma-Glutamyl-beta-aminopropiononitrile amidohydrolase | H2O + gamma-glutamyl-beta-aminopropiononitrile ⇌ β-aminopropionitrile + L-glutamate | intracellular | 2.3.2.2 | SGRA_1560 or SGRA_4052 | -
L-Asparagine amidohydrolase | NH4(+) + L-aspartate(1-) ⇌ L-asparagine zwitterion + H2O | intracellular | 3.5.1.1, 3.5.1.38, 3.5.5.4 | SGRA_2872 or SGRA_2299 | -
L-aspartate:ammonia ligase (AMP-forming) | H(+) + diphosphate(3-) + AMP + L-asparagine zwitterion ⇌ NH4(+) + ATP + L-aspartate(1-) | intracellular | 6.3.1.1, 6.3.5.4 | SGRA_2299 or SGRA_2872 | -

Genes: SGRA_2872, SGRA_2299, SGRA_0003, SGRA_0278, SGRA_1560, SGRA_4052

Subsystem: Cyanoamino acid metabolism